One subsystem of EMBL GEMs Bdellovibrio bacteriovorus W, a genome-scale metabolic model of Bdellovibrio bacteriovorus W: 7 reactions and 2 genes.
The model file names no subsystems; reactions are grouped by the subsystem or pathway that their identifiers have in BiGG, VMH, KEGG or MetaCyc, so a group may be only a fragment of its pathway.

1. 4 hydroxyphenylacetate 3 monooxygenase FADH2, EC 1.14.14.9
   FADH2 + O2 + 4-Hydroxyphenylacetate -> FAD + H2O + 3-4-Dihydroxyphenylacetate  (cytosol)

2. 3 4 dihydroxyphenylacetate 2 3 dioxygenase, EC 1.13.11.15
   O2 + 3-4-Dihydroxyphenylacetate -> H+ + 2-Hydroxy-5-carboxymethylmuconate-Semialdehyde  (cytosol)
   Genes: WP_025308448.1

3. 4 carboxy 2 hydroxymuconate 6 semialdehyde dehydrogenase, EC 1.2.1.60
   H2O + NAD+ + 2-Hydroxy-5-carboxymethylmuconate-Semialdehyde -> 2 H+ + NADH + 5-Carboxymethyl-2-hydroxymuconate  (cytosol)

4. 5 carboxymethyl 2 hydroxymuconate delta isomerase, EC 5.3.3.10
   5-Carboxymethyl-2-hydroxymuconate -> 5-Carboxy-2-oxohept-3-enedioate  (cytosol)

5. 5 carboxy 2 oxohept 3 enedioate decarboxylation
   H+ + 5-Carboxy-2-oxohept-3-enedioate -> CO2 + 2-Hydroxyhepta-2-4-dienedioate  (cytosol)
   Genes: WP_025307623.1

6. 2hh24dd hydratase
   H2O + 2-Hydroxyhepta-2-4-dienedioate -> 4-Hydroxy-2-ketopimelate  (cytosol)

7. 4h2kpi Lyase, EC 4.1.2.52
   4-Hydroxy-2-ketopimelate -> Pyruvate + Succinic semialdehyde  (cytosol)

Genes: WP_025308448.1, WP_025307623.1

Subsystem: 4 hydroxyphenylacetate catabolism